Pathway: Galactose metabolism - Enterobacter hormaechei subsp. xiangfangensis
KEGG pathway exf00052
Organism: Enterobacter hormaechei subsp. xiangfangensis (Prokaryotes > Bacteria > Enterobacteria > Enterobacter)
The steps and any description are KEGG's general ones. This genome's genes are matched to them by orthology.
Class: Metabolism > Carbohydrate metabolism

Galactose degradation, Leloir pathway, galactose => alpha-D-glucose-1P (module M00632, complete in this genome)
Step 1: D-Galactose <=> alpha-D-Galactose (R10619, EC 5.1.3.3). Catalysed by aldose 1-epimerase: BFV63_06545.
Step 2: alpha-D-Galactose => alpha-D-Galactose 1-phosphate. ATP + alpha-D-Galactose <=> ADP + alpha-D-Galactose 1-phosphate (R01092, EC 2.7.1.6). Catalysed by galactokinase: BFV63_06550.
Step 3: alpha-D-Galactose 1-phosphate + UDP-glucose <=> UDP-alpha-D-galactose + D-Glucose 1-phosphate. UDP-glucose + alpha-D-Galactose 1-phosphate <=> D-Glucose 1-phosphate + UDP-alpha-D-galactose (R00955, EC 2.7.7.12). Catalysed by UDPglucose--hexose-1-phosphate uridylyltransferase: BFV63_06555.
Step 4: UDP-alpha-D-galactose <=> UDP-glucose. UDP-glucose <=> UDP-alpha-D-galactose (R00291, EC 5.1.3.2). Catalysed by UDP-glucose 4-epimerase: BFV63_06560, BFV63_14220.

Galactonate degradation, De Ley-Doudoroff pathway, galactonate => glycerate-3P (module M00552, complete in this genome)
Step 1: D-Galactonate => 2-Dehydro-3-deoxy-D-galactonate. D-Galactonate <=> 2-Dehydro-3-deoxy-D-galactonate + H2O (R03033, EC 4.2.1.6). Catalysed by galactonate dehydratase: BFV63_00055.
Step 2: 2-Dehydro-3-deoxy-D-galactonate => 2-Dehydro-3-deoxy-6-phospho-D-galactonate. ATP + 2-Dehydro-3-deoxy-D-galactonate <=> ADP + 2-Dehydro-3-deoxy-6-phospho-D-galactonate (R03387, EC 2.7.1.58). Catalysed by 2-dehydro-3-deoxygalactonokinase: BFV63_00045.
Step 3: 2-Dehydro-3-deoxy-6-phospho-D-galactonate => D-Glyceraldehyde 3-phosphate. 2-Dehydro-3-deoxy-6-phospho-D-galactonate <=> Pyruvate + D-Glyceraldehyde 3-phosphate (R01064, EC 4.1.2.21). Catalysed by 2-dehydro-3-deoxyphosphogalactonate aldolase: BFV63_00050.
Step 4: D-Glyceraldehyde 3-phosphate => 3-Phospho-D-glyceroyl phosphate. D-Glyceraldehyde 3-phosphate + Orthophosphate + NAD+ <=> 3-Phospho-D-glyceroyl phosphate + NADH + H+ (R01061, EC 1.2.1.12). Catalysed by glyceraldehyde 3-phosphate dehydrogenase (phosphorylating): BFV63_08930, BFV63_12920.
Step 5: 3-Phospho-D-glyceroyl phosphate => 3-Phospho-D-glycerate. ATP + 3-Phospho-D-glycerate <=> ADP + 3-Phospho-D-glyceroyl phosphate (R01512, EC 2.7.2.3). Catalysed by phosphoglycerate kinase: BFV63_18245.

Further reactions
  D-Tagatose 6-phosphate <=> D-Tagatose 1,6-bisphosphate. D-Tagatose 6-phosphate + ATP <=> D-Tagatose 1,6-bisphosphate + ADP (R03236, EC 2.7.1.11). Catalysed by 6-phosphofructokinase 1: BFV63_21685; 6-phosphofructokinase 2: BFV63_09160.
  D-Tagatose 1,6-bisphosphate <=> Glycerone phosphate + D-Glyceraldehyde 3-phosphate (R01069, EC 4.1.2.40). Catalysed by tagatose 1,6-diphosphate aldolase GatY/KbaY: BFV63_19250; D-tagatose-1,6-bisphosphate aldolase subunit GatZ/KbaZ: BFV63_19215.
  D-Tagatose 6-phosphate <=> D-Tagatose 1,6-bisphosphate. CTP + D-Tagatose 6-phosphate <=> CDP + D-Tagatose 1,6-bisphosphate (R03237, EC 2.7.1.11). Catalysed by 6-phosphofructokinase 1: BFV63_21685; 6-phosphofructokinase 2: BFV63_09160.
  D-Tagatose 6-phosphate <=> D-Tagatose 1,6-bisphosphate. UTP + D-Tagatose 6-phosphate <=> UDP + D-Tagatose 1,6-bisphosphate (R03238, EC 2.7.1.11). Catalysed by 6-phosphofructokinase 1: BFV63_21685; 6-phosphofructokinase 2: BFV63_09160.
  D-Tagatose 6-phosphate <=> D-Tagatose 1,6-bisphosphate. ITP + D-Tagatose 6-phosphate <=> IDP + D-Tagatose 1,6-bisphosphate (R03239, EC 2.7.1.11). Catalysed by 6-phosphofructokinase 1: BFV63_21685; 6-phosphofructokinase 2: BFV63_09160.
  D-Galactose <=> D-Tagatose (R13545, EC 5.3.1.4). Catalysed by L-arabinose isomerase: BFV63_03505.
  Lactose => alpha-D-Glucose + D-Galactose. Lactose + H2O <=> alpha-D-Glucose + D-Galactose (R01678, EC 3.2.1.23). Catalysed by beta-galactosidase: lacZ (BFV63_05075).
  alpha-D-Glucose <=> alpha-D-Glucose 6-phosphate. ATP + alpha-D-Glucose <=> ADP + alpha-D-Glucose 6-phosphate (R01786, EC 2.7.1.2). Catalysed by glucokinase: BFV63_15490.
  Galactan => D-Galactose. Galactan + H2O <=> D-Galactose + Galactan (R01105, EC 3.2.1.23). Catalysed by beta-galactosidase: lacZ.
  alpha-D-Galactosyl-(1->3)-1D-myo-inositol <=> D-Galactose + myo-Inositol. alpha-D-Galactosyl-(1->3)-1D-myo-inositol + H2O <=> myo-Inositol + D-Galactose (R01194, EC 3.2.1.22). Catalysed by alpha-galactosidase: BFV63_21790.
  Raffinose => Sucrose. Raffinose + H2O <=> D-Galactose + Sucrose (R01103, EC 3.2.1.22). Catalysed by alpha-galactosidase: BFV63_21790.
  Sucrose => D-Glucose + D-Fructose. Sucrose + H2O <=> D-Fructose + D-Glucose (R00801, EC 3.2.1.20, 3.2.1.26). Catalysed by alpha-glucosidase: BFV63_04750, BFV63_06925; beta-fructofuranosidase: BFV63_11275.
  Raffinose => Melibiose. Raffinose + H2O <=> Melibiose + D-Fructose (R02410, EC 3.2.1.26). Catalysed by beta-fructofuranosidase: BFV63_11275.
  Melibiose => D-Galactose + D-Glucose. Melibiose + H2O <=> D-Galactose + D-Glucose (R01101, EC 3.2.1.22). Catalysed by alpha-galactosidase: BFV63_21790.
  Stachyose => D-Galactose + Raffinose. Stachyose + H2O <=> Raffinose + D-Galactose (R03634, EC 3.2.1.22). Catalysed by alpha-galactosidase: BFV63_21790.
  Stachyose => D-Gal alpha 1->6D-Gal alpha 1->6D-Glucose. Stachyose + H2O <=> D-Gal alpha 1->6D-Gal alpha 1->6D-Glucose + D-Fructose (R03635, EC 3.2.1.26). Catalysed by beta-fructofuranosidase: BFV63_11275.
  D-Gal alpha 1->6D-Gal alpha 1->6D-Glucose => Melibiose + D-Galactose. D-Gal alpha 1->6D-Gal alpha 1->6D-Glucose + H2O <=> D-Galactose + Melibiose (R05549, EC 3.2.1.22). Catalysed by alpha-galactosidase: BFV63_21790.
  D-Glucose 1-phosphate <=> UDP-glucose. UTP + D-Glucose 1-phosphate <=> Diphosphate + UDP-glucose (R00289, EC 2.7.7.9). Catalysed by UTP--glucose-1-phosphate uridylyltransferase: BFV63_12415, BFV63_14260.
  D-Glucose 1-phosphate <=> alpha-D-Glucose 6-phosphate (R00959, EC 5.4.2.2). Catalysed by phosphoglucomutase: BFV63_06295.
  3-beta-D-Galactosyl-sn-glycerol <=> Glycerol + D-Galactose. 3-beta-D-Galactosyl-sn-glycerol + H2O <=> D-Galactose + Glycerol (R01104, EC 3.2.1.22). Catalysed by alpha-galactosidase: BFV63_21790.
  Epimelibiose <=> D-Mannose + D-Galactose. Epimelibiose + H2O <=> D-Mannose + D-Galactose (R01329, EC 3.2.1.22). Catalysed by alpha-galactosidase: BFV63_21790.
  Melibiitol <=> D-Sorbitol + D-Galactose. Melibiitol + H2O <=> D-Sorbitol + D-Galactose (R02926, EC 3.2.1.22). Catalysed by alpha-galactosidase: BFV63_21790.
  N-Acetyl-D-galactosamine => N-Acetyl-D-galactosamine 6-phosphate. N-Acetyl-D-galactosamine + Protein N(pi)-phospho-L-histidine <=> N-Acetyl-D-galactosamine 6-phosphate + Protein histidine (R08366, EC 2.7.1.-). Catalysed by N-acetylgalactosamine PTS system EIIA component: BFV63_19235; N-acetylgalactosamine PTS system EIIB component: BFV63_19220; N-acetylgalactosamine PTS system EIIC component: BFV63_19225; N-acetylgalactosamine PTS system EIID component: BFV63_19230.
  D-Galactosamine 6-phosphate => D-Tagatose 6-phosphate. D-Galactosamine 6-phosphate + H2O <=> D-Tagatose 6-phosphate + Ammonia (R08365, EC 3.5.99.-). Catalysed by D-galactosamine 6-phosphate deaminase/isomerase: BFV63_19245.
  D-Galactosamine => D-Galactosamine 6-phosphate. D-Galactosamine + Protein N(pi)-phospho-L-histidine <=> D-Galactosamine 6-phosphate + Protein histidine (R08367, EC 2.7.1.-). Catalysed by N-acetylgalactosamine PTS system EIIA component: BFV63_19235.

Modules complete in this genome
  Galactonate degradation, De Ley-Doudoroff pathway, galactonate => glycerate-3P (M00552)
  Galactose degradation, Leloir pathway, galactose => alpha-D-glucose-1P (M00632)
  UDP-Gal biosynthesis, Gal => UDP-Gal (M00554)
